One subsystem of AGORA2 Salmonella enterica subsp enterica serovar Hartford str 06 0676, a genome-scale metabolic model of Salmonella enterica subsp enterica serovar Hartford str 06 0676, version 2.01: 3 reactions and 5 genes.

reaction | equation | compartment | EC | gene rule | PMID
Se-Adenosylselenohomocysteine Hydrolase | H2O + Se-Adenosylselenohomocysteine → Adenosine + Selenohomocysteine | cytosol | 3.3.1.1 | WP_001007166.1 | -
Selenophosphate Synthase | ATP + H2O + Selenide → AMP + phosphate + Selenophosphate | cytosol | 2.7.9.3 | B387_RS0101350 or (WP_000205251.1 or WP_000434523.1) | -
selenocysteine synthase | Selenophosphate + L-Seryl-tRNA(Sec) → H+ + phosphate + L-Selenocysteinyl-tRNA(Sec) | cytosol | 2.9.1.1 | WP_000933988.1 | -

Genes: WP_001007166.1, WP_000933988.1, B387_RS0101350, WP_000205251.1, WP_000434523.1

Subsystem: Selenoamino acid metabolism